A KEGG organism pathway
Organism: Entomomonas sp. E2T0 (Prokaryotes > Bacteria > other Gammaproteobacteria > Entomomonas)
Genes are placed on KEGG's reference pathway by orthology. The organism may not use every step.
Only part of this genome's gene assignments is listed here. (part 5 of 5)

## Further reactions
* 2-Oxobutanoate <=> Propanoyl-CoA. 2-Oxobutanoate + CoA <=> Propanoyl-CoA + Formate (R06987, EC 2.3.1.54). Catalysed by formate C-acetyltransferase: pflB.
* D-Fructose 1-phosphate <=> Glycerone phosphate. D-Fructose 1-phosphate <=> Glycerone phosphate + D-Glyceraldehyde (R02568, EC 4.1.2.13). Catalysed by fructose-bisphosphate aldolase, class II: fba.
* CMP <=> Cytidine. CMP + H2O <=> Cytidine + Orthophosphate (R00511, EC 3.1.3.5). Catalysed by 5'/3'-nucleotidase: surE.
* CDP <=> CMP. ATP + CMP <=> ADP + CDP (R00512, EC 2.7.4.25). Catalysed by CMP/dCMP kinase: cmk (MTZ49_13990).
* dCTP <=> dUTP. dCTP + H2O <=> dUTP + Ammonia (R02325, EC 3.5.4.13). Catalysed by dCTP deaminase: dcd (MTZ49_12545).
* dUDP <=> dUMP. ATP + dUMP <=> ADP + dUDP (R02098, EC 2.7.4.9). Catalysed by dTMP kinase: tmk.
* D-Serine <=> Pyruvate. D-Serine <=> Pyruvate + Ammonia (R00221, EC 4.3.1.18). Catalysed by D-serine dehydratase: dsdA (MTZ49_15520).
* D-Glycerate <=> 2-Hydroxy-3-oxopropanoate. D-Glycerate + NAD+ <=> 2-Hydroxy-3-oxopropanoate + NADH + H+ (R01745, EC 1.1.1.60). Catalysed by 2-hydroxy-3-oxopropionate reductase: garR (MTZ49_08780).
* D-Glycerate <=> 2-Hydroxy-3-oxopropanoate. D-Glycerate + NADP+ <=> 2-Hydroxy-3-oxopropanoate + NADPH + H+ (R01747, EC 1.1.1.60). Catalysed by 2-hydroxy-3-oxopropionate reductase: garR.
* Chitobiose <=> N-Acetyl-D-glucosamine. Chitobiose + H2O <=> 2 N-Acetyl-D-glucosamine (R00022, EC 3.2.1.52). Catalysed by beta-N-acetylhexosaminidase: nagZ (MTZ49_07730).
* Uroporphyrinogen I <=> Coproporphyrinogen I. Uroporphyrinogen I <=> Coproporphyrinogen I + 4 CO2 (R04972, EC 4.1.1.37). Catalysed by uroporphyrinogen decarboxylase: hemE.
* Heme <=> Heme O. Heme + H2O + trans,trans-Farnesyl diphosphate <=> Heme O + Diphosphate (R07411, EC 2.5.1.141). Catalysed by heme o synthase: cyoE (MTZ49_03075).
* Hydroxyproline <=> L-1-Pyrroline-3-hydroxy-5-carboxylate. Hydroxyproline + NAD+ <=> L-1-Pyrroline-3-hydroxy-5-carboxylate + NADH + H+ (R03291, EC 1.5.1.2). Catalysed by pyrroline-5-carboxylate reductase: proC.
* Hydroxyproline <=> L-1-Pyrroline-3-hydroxy-5-carboxylate. Hydroxyproline + NADP+ <=> L-1-Pyrroline-3-hydroxy-5-carboxylate + NADPH + H+ (R03293, EC 1.5.1.2). Catalysed by pyrroline-5-carboxylate reductase: proC.
* UMP <=> Uridine. UMP + H2O <=> Uridine + Orthophosphate (R00963, EC 3.1.3.5). Catalysed by 5'/3'-nucleotidase: surE.
* UMP <=> Uracil. UMP + Diphosphate <=> Uracil + 5-Phospho-alpha-D-ribose 1-diphosphate (R00966, EC 2.4.2.9). Catalysed by uracil phosphoribosyltransferase: upp (MTZ49_10315); pyrimidine operon attenuation protein / uracil phosphoribosyltransferase: pyrR (MTZ49_11740).
* Thiamin diphosphate <=> Thiamin monophosphate. Thiamin diphosphate + H2O <=> Thiamin monophosphate + Orthophosphate (R00615, EC 3.6.1.-). Catalysed by ribosome biogenesis GTPase / thiamine phosphate phosphatase: rsgA.
* Thiamin diphosphate <=> Thiamin triphosphate. Thiamin diphosphate + ADP <=> Thiamin triphosphate + AMP (R11319, EC 2.7.4.3). Catalysed by adenylate kinase: adk.
* 3,4-Dihydroxybenzoate <=> 4-Carboxy-2-hydroxymuconate semialdehyde. 3,4-Dihydroxybenzoate + Oxygen <=> 4-Carboxy-2-hydroxymuconate semialdehyde (R01632, EC 1.13.11.8). Catalysed by protocatechuate 4,5-dioxygenase, alpha chain: ligA (MTZ49_15300).
* 2-Polyprenyl-6-methoxyphenol <=> 2-Polyprenyl-6-methoxy-1,4-benzoquinone. 2-Polyprenyl-6-methoxyphenol + Oxygen <=> 2-Polyprenyl-6-methoxy-1,4-benzoquinone + H2O (R08773, EC 1.14.13.-). Catalysed by 2-octaprenyl-6-methoxyphenol hydroxylase: ubiH.
* 2-Polyprenyl-6-methoxy-1,4-benzoquinone <=> 2-Polyprenyl-3-methyl-6-methoxy-1,4-benzoquinone. 2-Polyprenyl-6-methoxy-1,4-benzoquinone + S-Adenosyl-L-methionine <=> 2-Polyprenyl-3-methyl-6-methoxy-1,4-benzoquinone + S-Adenosyl-L-homocysteine (R08774). Catalysed by demethylmenaquinone methyltransferase / 2-methoxy-6-polyprenyl-1,4-benzoquinol methylase: ubiE.
* 2-Polyprenyl-3-methyl-6-methoxy-1,4-benzoquinone <=> 2-Polyprenyl-3-methyl-5-hydroxy-6-methoxy-1,4-benzoquinone. 2-Polyprenyl-3-methyl-6-methoxy-1,4-benzoquinone + Reduced acceptor + Oxygen <=> 2-Polyprenyl-3-methyl-5-hydroxy-6-methoxy-1,4-benzoquinone + Acceptor + H2O (R08775, EC 1.14.13.-). Catalysed by 3-demethoxyubiquinol 3-hydroxylase: coq7.
* Links Ubiquinol and Ubiquinone. 2 Ubiquinol + Oxygen + 4 H+ <=> 2 Ubiquinone + 2 H2O + 4 H+ (R11325, EC 7.1.1.7). Catalysed by cytochrome bd ubiquinol oxidase subunit I: MTZ49_12735; cytochrome bd ubiquinol oxidase subunit II: cydB (MTZ49_12740).
* Links Ubiquinol and Ubiquinone. 2 Ubiquinol + Oxygen + 8 H+ <=> 2 Ubiquinone + 2 H2O + 8 H+ (R11335, EC 7.1.1.3). Catalysed by cytochrome o ubiquinol oxidase subunit II: cyoA (MTZ49_03095); cytochrome o ubiquinol oxidase subunit I: cyoB (MTZ49_03090).
* meso-2,6-Diaminoheptanedioate <=> UDP-N-acetylmuramoyl-L-alanyl-gamma-D-glutamyl-meso-2,6-diaminopimelate. ATP + UDP-N-acetylmuramoyl-L-alanyl-D-glutamate + meso-2,6-Diaminoheptanedioate <=> ADP + Orthophosphate + UDP-N-acetylmuramoyl-L-alanyl-gamma-D-glutamyl-meso-2,6-diaminopimelate (R02788, EC 6.3.2.13). Catalysed by UDP-N-acetylmuramoyl-L-alanyl-D-glutamate--2,6-diaminopimelate ligase: murE (MTZ49_00640).
* UDP-N-acetylmuramoyl-L-alanyl-D-glutamyl-6-carboxy-L-lysyl-D-alanyl-D-alanine <=> Undecaprenyl-diphospho-N-acetylmuramoyl-L-alanyl-D-glutamyl-meso-2,6-diaminopimeloyl-D-alanyl-D-alanine. UDP-N-acetylmuramoyl-L-alanyl-D-glutamyl-6-carboxy-L-lysyl-D-alanyl-D-alanine + di-trans,poly-cis-Undecaprenyl phosphate <=> UMP + Undecaprenyl-diphospho-N-acetylmuramoyl-L-alanyl-D-glutamyl-meso-2,6-diaminopimeloyl-D-alanyl-D-alanine (R05630, EC 2.7.8.13). Catalysed by phospho-N-acetylmuramoyl-pentapeptide-transferase: mraY (MTZ49_00630).
* Undecaprenyl-diphospho-N-acetylmuramoyl-L-alanyl-D-glutamyl-meso-2,6-diaminopimeloyl-D-alanyl-D-alanine <=> Undecaprenyl-diphospho-N-acetylmuramoyl-(N-acetylglucosamine)-L-alanyl-D-glutamyl-meso-2,6-diaminopimeloyl-D-alanyl-D-alanine. Undecaprenyl-diphospho-N-acetylmuramoyl-L-alanyl-D-glutamyl-meso-2,6-diaminopimeloyl-D-alanyl-D-alanine + UDP-N-acetyl-alpha-D-glucosamine <=> Undecaprenyl-diphospho-N-acetylmuramoyl-(N-acetylglucosamine)-L-alanyl-D-glutamyl-meso-2,6-diaminopimeloyl-D-alanyl-D-alanine + UDP (R05032, EC 2.4.1.227). Catalysed by UDP-N-acetylglucosamine--N-acetylmuramyl-(pentapeptide) pyrophosphoryl-undecaprenol N-acetylglucosamine transferase: murG (MTZ49_00615).
* D-Glucarate <=> 5-Dehydro-4-deoxy-D-glucarate. D-Glucarate <=> 5-Dehydro-4-deoxy-D-glucarate + H2O (R02752, EC 4.2.1.40). Catalysed by glucarate dehydratase: gudD (MTZ49_08770).
* 5-Dehydro-4-deoxy-D-glucarate <=> 2-Hydroxy-3-oxopropanoate. 5-Dehydro-4-deoxy-D-glucarate <=> Pyruvate + 2-Hydroxy-3-oxopropanoate (R02754, EC 4.1.2.20). Catalysed by 2-dehydro-3-deoxyglucarate aldolase: garL.
* D-Glucarate <=> 2-Dehydro-3-deoxy-D-glucarate. D-Glucarate <=> 2-Dehydro-3-deoxy-D-glucarate + H2O (R08056, EC 4.2.1.40). Catalysed by glucarate dehydratase: gudD.
* 3-Hydroxyanthranilate <=> Cinnavalininate. 2 3-Hydroxyanthranilate + 4 Oxygen <=> Cinnavalininate + 2 Superoxide + 2 Hydrogen peroxide + 2 H+ (R02670, EC 1.11.1.6). Catalysed by catalase: MTZ49_12515.
* Nicotinate D-ribonucleotide <=> Nicotinate. Nicotinate D-ribonucleotide + Diphosphate + ADP + Orthophosphate <=> Nicotinate + 5-Phospho-alpha-D-ribose 1-diphosphate + ATP + H2O + H+ (R01724, EC 6.3.4.21). Catalysed by nicotinate phosphoribosyltransferase: pncB (MTZ49_10030).
* Nicotinate D-ribonucleotide <=> Deamino-NAD+. Deamino-NAD+ + H2O <=> AMP + Nicotinate D-ribonucleotide (R03004, EC 3.6.1.22). Catalysed by NAD+ diphosphatase: nudC (MTZ49_14695).
* Nicotinate D-ribonucleotide <=> Nicotinate D-ribonucleoside. Nicotinate D-ribonucleotide + H2O <=> Nicotinate D-ribonucleoside + Orthophosphate (R03346, EC 3.1.3.5). Catalysed by 5'/3'-nucleotidase: surE.
* NAD+ <=> NADP+. NADPH + NAD+ <=> NADP+ + NADH (R00112, EC 1.6.1.1). Catalysed by NAD(P) transhydrogenase: sthA (MTZ49_11865).
* NAD+ <=> Nicotinamide. NAD+ + Histone N6-acetyl-L-lysine + H2O <=> Nicotinamide + Histone-L-lysine + O-Acetyl-ADP-ribose + H+ (R10633, EC 2.3.1.286). Catalysed by NAD-dependent protein deacetylase/lipoamidase: cobB (MTZ49_14090).
* NAD+ <=> Nicotinamide. NAD+ + Protein N6-acetyl-L-lysine + H2O <=> Nicotinamide + Protein lysine + O-Acetyl-ADP-ribose + H+ (R10634, EC 2.3.1.286). Catalysed by NAD-dependent protein deacetylase/lipoamidase: cobB.
* dGDP <=> dGTP. dGTP + Pyruvate <=> dGDP + Phosphoenolpyruvate (R01858, EC 2.7.1.40). Catalysed by pyruvate kinase: pyk.
* dGDP <=> dGMP. ATP + dGMP <=> ADP + dGDP (R02090, EC 2.7.4.8). Catalysed by guanylate kinase: gmk.
* dCDP <=> dCMP. ATP + dCMP <=> ADP + dCDP (R01665, EC 2.7.4.25). Catalysed by CMP/dCMP kinase: cmk.
* L-Alanine <=> D-Alanine (R00401, EC 5.1.1.1). Catalysed by alanine racemase: alr (MTZ49_02580).
* 4-Guanidinobutanoate <=> 4-Aminobutanoate. 4-Guanidinobutanoate + H2O <=> 4-Aminobutanoate + Urea (R01990, EC 3.5.3.7). Catalysed by guanidinobutyrase: speB (MTZ49_01750).
* Indole <=> L-Tryptophan. L-Serine + Indole <=> L-Tryptophan + H2O (R00674, EC 4.2.1.20). Catalysed by tryptophan synthase alpha chain: trpA.
* Pyridoxamine phosphate <=> Pyridoxamine. ATP + Pyridoxamine <=> ADP + Pyridoxamine phosphate (R02493, EC 2.7.1.35). Catalysed by pyridoxine kinase: pdxY.
* O-Phospho-L-serine <=> L-Cysteine. O-Phospho-L-serine + Hydrogen sulfide <=> L-Cysteine + Orthophosphate (R07274, EC 2.5.1.47). Catalysed by cysteine synthase: cysK.
* Thymidine <=> dTMP. dTMP + H2O <=> Thymidine + Orthophosphate (R01569, EC 3.1.3.5). Catalysed by 5'/3'-nucleotidase: surE.
* 7,8-Diaminononanoate <=> 8-Amino-7-(carboxyamino)nonanoate. 7,8-Diaminononanoate + CO2 <=> 8-Amino-7-(carboxyamino)nonanoate (R12933, EC 6.3.3.3). Catalysed by dethiobiotin synthetase: bioD.
* 3-Hydroxypimeloyl-CoA <=> 3-Oxopimeloyl-CoA. 3-Hydroxypimeloyl-CoA + NAD+ <=> 3-Oxopimeloyl-CoA + NADH + H+ (R05305, EC 1.1.1.35). Catalysed by 3-hydroxyacyl-CoA dehydrogenase / enoyl-CoA hydratase / 3-hydroxybutyryl-CoA epimerase / enoyl-CoA isomerase: fadB.
* Biotin <=> Biotinyl-5'-AMP. ATP + Biotin <=> Diphosphate + Biotinyl-5'-AMP (R01074, EC 6.3.4.15). Catalysed by BirA family transcriptional regulator, biotin operon repressor / biotin---[acetyl-CoA-carboxylase] ligase: birA (MTZ49_05355).
* Biotinyl-5'-AMP <=> Holo-[carboxylase]. Biotinyl-5'-AMP + Apo-[carboxylase] <=> AMP + Holo-[carboxylase] (R05145, EC 6.3.4.15). Catalysed by BirA family transcriptional regulator, biotin operon repressor / biotin---[acetyl-CoA-carboxylase] ligase: birA.
* O-Acetyl-L-serine <=> S-Sulfo-L-cysteine. O-Acetyl-L-serine + Thiosulfate <=> S-Sulfo-L-cysteine + Acetate (R03132, EC 2.5.1.144). Catalysed by S-sulfo-L-cysteine synthase (O-acetyl-L-serine-dependent): cysM (MTZ49_07605).
* 2-Hydroxyhepta-2,4-dienedioate <=> 2,4-Dihydroxyhept-2-enedioate. 2-Hydroxyhepta-2,4-dienedioate + H2O <=> 2,4-Dihydroxyhept-2-enedioate (R06897, EC 4.2.1.-). Catalysed by 2-oxo-hept-3-ene-1,7-dioate hydratase: hpaH (MTZ49_06600).
* 2-Oxohept-3-enedioate <=> 2,4-Dihydroxyhept-2-enedioate. 2-Oxohept-3-enedioate + H2O <=> 2,4-Dihydroxyhept-2-enedioate (R04132, EC 4.2.1.-). Catalysed by 2-oxo-hept-3-ene-1,7-dioate hydratase: hpaH.
* S-Formylglutathione <=> Formate. S-Formylglutathione + H2O <=> Formate + Glutathione (R00527, EC 3.1.2.12). Catalysed by S-formylglutathione hydrolase: fghA (MTZ49_05535).
* Molybdoenzyme molybdenum cofactor <=> Guanylyl molybdenum cofactor. Molybdoenzyme molybdenum cofactor + GTP <=> Guanylyl molybdenum cofactor + Diphosphate (R11581, EC 2.7.7.77). Catalysed by molybdenum cofactor guanylyltransferase: mobA (MTZ49_13660).
* Propanoate <=> Propanoyl-CoA. ATP + Propanoate + CoA <=> AMP + Diphosphate + Propanoyl-CoA (R00925, EC 6.2.1.1). Catalysed by acetyl-CoA synthetase: acs.
* Propanoate <=> Propanoyl phosphate. ATP + Propanoate <=> ADP + Propanoyl phosphate (R01353, EC 2.7.2.1). Catalysed by acetate kinase: MTZ49_03735, MTZ49_07550.
* Agmatine <=> N-Carbamoylputrescine. Agmatine + H2O <=> N-Carbamoylputrescine + Ammonia (R01416, EC 3.5.3.12). Catalysed by agmatine deiminase: aguA (MTZ49_02855).
* N-Carbamoylputrescine <=> Putrescine. N-Carbamoylputrescine + H2O <=> Putrescine + CO2 + Ammonia (R01152, EC 3.5.1.53). Catalysed by N-carbamoylputrescine amidase: aguB (MTZ49_02860).
* Putrescine <=> N-Acetylputrescine. Acetyl-CoA + Putrescine <=> CoA + N-Acetylputrescine (R01154, EC 2.3.1.57). Catalysed by diamine N-acetyltransferase: speG (MTZ49_02920).
* L-Glutamate 5-semialdehyde <=> L-Glutamate. L-Glutamate 5-semialdehyde + NAD+ + H2O <=> L-Glutamate + NADH + H+ (R00245, EC 1.2.1.88). Catalysed by RHH-type transcriptional regulator, proline utilization regulon repressor / proline dehydrogenase / delta 1-pyrroline-5-carboxylate dehydrogenase: putA.
* 3'-Phosphoadenylyl sulfate <=> Adenylyl sulfate. 3'-Phosphoadenylyl sulfate + H2O <=> Adenylyl sulfate + Orthophosphate (R00508, EC 3.1.3.7). Catalysed by 3'(2'), 5'-bisphosphate nucleotidase: cysQ (MTZ49_05220).
* Parapyruvate <=> Pyruvate. Parapyruvate <=> 2 Pyruvate (R00008, EC 4.1.3.17). Catalysed by 4-hydroxy-4-methyl-2-oxoglutarate aldolase: ligK (MTZ49_15290).
* sn-Glycerol 3-phosphate <=> Glycerol. ATP + Glycerol <=> ADP + sn-Glycerol 3-phosphate (R00847, EC 2.7.1.30). Catalysed by glycerol kinase: glpK (MTZ49_14190).
* sn-Glycerol 3-phosphate <=> 1-Acyl-sn-glycerol 3-phosphate. Acyl phosphate + sn-Glycerol 3-phosphate <=> 1-Acyl-sn-glycerol 3-phosphate + Orthophosphate (R12241, EC 2.3.1.275). Catalysed by acyl phosphate:glycerol-3-phosphate acyltransferase: plsY (MTZ49_15150).
* Ethanolamine <=> Acetaldehyde. Ethanolamine <=> Acetaldehyde + Ammonia (R00749, EC 4.3.1.7). Catalysed by ethanolamine ammonia-lyase small subunit: eutC (MTZ49_13890); ethanolamine utilization protein EutA: MTZ49_11940.
* CDP-diacylglycerol <=> Phosphatidylglycerophosphate. CDP-diacylglycerol + sn-Glycerol 3-phosphate <=> CMP + Phosphatidylglycerophosphate (R01801, EC 2.7.8.5). Catalysed by CDP-diacylglycerol---glycerol-3-phosphate 3-phosphatidyltransferase: pgsA (MTZ49_08945).
* Cardiolipin <=> Phosphatidylglycerol. 2 Phosphatidylglycerol <=> Cardiolipin + Glycerol (R07390, EC 2.7.8.-). Catalysed by cardiolipin synthase A/B: cls (MTZ49_06385).
* D-Glucose 6-phosphate <=> D-Fructose 6-phosphate (R00771, EC 5.3.1.9). Catalysed by glucose-6-phosphate isomerase: pgi.
* Glutathione <=> Cys-Gly. Glutathione + H2O <=> Cys-Gly + L-Glutamate (R00494, EC 3.4.19.13). Catalysed by gamma-glutamyltranspeptidase / glutathione hydrolase: ggt (MTZ49_10085).
* Cys-Gly <=> Glycine + L-Cysteine. Cys-Gly + H2O <=> L-Cysteine + Glycine (R00899, EC 3.4.11.1, 3.4.11.2). Catalysed by leucyl aminopeptidase: MTZ49_00540; aminopeptidase N: pepN (MTZ49_00155).
* Glutathione <=> (5-L-Glutamyl)-L-amino acid. Glutathione + L-Amino acid <=> Cys-Gly + (5-L-Glutamyl)-L-amino acid (R01262, EC 2.3.2.2). Catalysed by gamma-glutamyltranspeptidase / glutathione hydrolase: ggt.
* R-S-Glutathione <=> R-S-Cysteinylglycine. R-S-Glutathione + H2O <=> R-S-Cysteinylglycine + L-Glutamate (R03916, EC 2.3.2.2). Catalysed by gamma-glutamyltranspeptidase / glutathione hydrolase: ggt.
* R-S-Cysteinylglycine <=> S-Substituted L-cysteine. R-S-Cysteinylglycine + H2O <=> S-Substituted L-cysteine + Glycine (R04951, EC 3.4.11.1, 3.4.11.2). Catalysed by leucyl aminopeptidase: MTZ49_00540; aminopeptidase N: pepN.
* Glutathione disulfide <=> Glutathione. 2 Glutathione + NADP+ <=> Glutathione disulfide + NADPH + H+ (R00115, EC 1.8.1.7). Catalysed by glutathione reductase (NADPH): gorA (MTZ49_12080).
* Peptide <=> L-Proline. Peptide + H2O <=> L-Proline + Peptide (R00135, EC 3.4.11.5). Catalysed by proline iminopeptidase: pip (MTZ49_04135).
* 4-Carboxy-4-hydroxy-2-oxoadipate <=> Oxaloacetate. 4-Carboxy-4-hydroxy-2-oxoadipate <=> Oxaloacetate + Pyruvate (R00350, EC 4.1.3.17). Catalysed by 4-hydroxy-4-methyl-2-oxoglutarate aldolase: ligK.
* L-Asparagine <=> L-Aspartate. ATP + L-Aspartate + L-Glutamine + H2O <=> AMP + Diphosphate + L-Asparagine + L-Glutamate (R00578, EC 6.3.5.4). Catalysed by asparagine synthase (glutamine-hydrolysing): asnB (MTZ49_09455).
* ITP <=> IMP. ITP + H2O <=> IMP + Diphosphate (R00720, EC 3.6.1.66). Catalysed by XTP/dITP diphosphohydrolase: rdgB.
* ITP <=> IDP. ATP + IDP <=> ADP + ITP (R00722, EC 2.7.4.6). Catalysed by nucleoside-diphosphate kinase: ndk.
* Ethanol <=> Acetaldehyde. Ethanol + NADP+ <=> Acetaldehyde + NADPH + H+ (R00746, EC 1.1.1.2). Catalysed by alcohol dehydrogenase (NADP+): MTZ49_14280.
* ADP-ribose <=> D-Ribose 5-phosphate. ADP-ribose + H2O <=> AMP + D-Ribose 5-phosphate (R01054, EC 3.6.1.-). Catalysed by ADP compounds hydrolase: nudE (MTZ49_05225).
* Acyl-[acyl-carrier protein] <=> trans-2,3-Dehydroacyl-[acyl-carrier protein]. Acyl-[acyl-carrier protein] + NADP+ <=> trans-2,3-Dehydroacyl-[acyl-carrier protein] + NADPH + H+ (R01404, EC 1.3.1.10). Catalysed by enoyl-[acyl-carrier protein] reductase I: fabI.
* Cob(I)alamin <=> Cobamide coenzyme. ATP + Cob(I)alamin <=> Triphosphate + Cobamide coenzyme (R01492, EC 2.5.1.154). Catalysed by ethanolamine utilization cobalamin adenosyltransferase: eutT (MTZ49_13840).
* Deoxycytidine <=> dCMP. dCMP + H2O <=> Deoxycytidine + Orthophosphate (R01664, EC 3.1.3.5). Catalysed by 5'/3'-nucleotidase: surE.
* (R)-S-Lactoylglutathione <=> (R)-Lactate. (R)-S-Lactoylglutathione + H2O <=> Glutathione + (R)-Lactate (R01736, EC 3.1.2.6). Catalysed by hydroxyacylglutathione hydrolase: gloB (MTZ49_04985).
* Glutathionylspermidine <=> Spermidine + Glutathione. ATP + Glutathione + Spermidine <=> ADP + Orthophosphate + Glutathionylspermidine (R01917, EC 6.3.1.8). Catalysed by glutathionylspermidine amidase/synthetase: gss (MTZ49_01140).
* Glutathionylspermidine <=> Spermidine + Glutathione. Glutathionylspermidine + H2O <=> Glutathione + Spermidine (R01918, EC 3.5.1.78). Catalysed by glutathionylspermidine amidase/synthetase: gss.
* Nicotinamide-beta-riboside <=> Nicotinamide D-ribonucleotide. Nicotinamide D-ribonucleotide + H2O <=> Nicotinamide-beta-riboside + Orthophosphate (R02323, EC 3.1.3.5). Catalysed by 5'/3'-nucleotidase: surE.
* Nicotinamide D-ribonucleotide <=> NAD+. NAD+ + H2O <=> AMP + Nicotinamide D-ribonucleotide (R00103, EC 3.6.1.22). Catalysed by NAD+ diphosphatase: nudC.
* Nicotinamide D-ribonucleotide <=> NAD+. ATP + Nicotinamide D-ribonucleotide <=> Diphosphate + NAD+ (R00137, EC 2.7.7.18). Catalysed by nicotinate-nucleotide adenylyltransferase: nadD.
* Deoxyuridine <=> dUMP. dUMP + H2O <=> Deoxyuridine + Orthophosphate (R02102, EC 3.1.3.5). Catalysed by 5'/3'-nucleotidase: surE.
* (R)-S-Lactoylglutathione <=> Methylglyoxal. (R)-S-Lactoylglutathione <=> Glutathione + Methylglyoxal (R02530, EC 4.4.1.5). Catalysed by lactoylglutathione lyase: gloA (MTZ49_04280).
* beta-D-Fructose 6-phosphate <=> alpha-D-Glucose 6-phosphate. alpha-D-Glucose 6-phosphate <=> beta-D-Fructose 6-phosphate (R02740, EC 5.3.1.9). Catalysed by glucose-6-phosphate isomerase: pgi.
* 3-Oxoacyl-[acyl-carrier protein] <=> (3R)-3-Hydroxyacyl-[acyl-carrier protein]. (3R)-3-Hydroxyacyl-[acyl-carrier protein] + NADP+ <=> 3-Oxoacyl-[acyl-carrier protein] + NADPH + H+ (R02767, EC 1.1.1.100). Catalysed by 3-oxoacyl-[acyl-carrier protein] reductase: fabG.
* (3R)-3-Hydroxyacyl-[acyl-carrier protein] <=> trans-2,3-Dehydroacyl-[acyl-carrier protein]. (3R)-3-Hydroxyacyl-[acyl-carrier protein] <=> trans-2,3-Dehydroacyl-[acyl-carrier protein] + H2O (R10208, EC 4.2.1.59). Catalysed by 3-hydroxyacyl-[acyl-carrier protein] dehydratase / trans-2-decenoyl-[acyl-carrier protein] isomerase: fabA; 3-hydroxyacyl-[acyl-carrier-protein] dehydratase: fabZ.
* UDP-N-acetylmuramoyl-L-alanine <=> UDP-N-acetylmuramoyl-L-alanyl-D-glutamate. ATP + UDP-N-acetylmuramoyl-L-alanine + D-Glutamate <=> ADP + Orthophosphate + UDP-N-acetylmuramoyl-L-alanyl-D-glutamate (R02783, EC 6.3.2.9). Catalysed by UDP-N-acetylmuramoylalanine--D-glutamate ligase: murD (MTZ49_00625).
* UDPMurNAc(oyl-L-Ala-D-gamma-Glu-L-Lys-D-Ala-D-Ala) <=> MurAc(oyl-L-Ala-D-gamma-Glu-L-Lys-D-Ala-D-Ala)-diphospho-undecaprenol. UDPMurNAc(oyl-L-Ala-D-gamma-Glu-L-Lys-D-Ala-D-Ala) + di-trans,poly-cis-Undecaprenyl phosphate <=> UMP + MurAc(oyl-L-Ala-D-gamma-Glu-L-Lys-D-Ala-D-Ala)-diphospho-undecaprenol (R05629, EC 2.7.8.13). Catalysed by phospho-N-acetylmuramoyl-pentapeptide-transferase: mraY.
* MurAc(oyl-L-Ala-D-gamma-Glu-L-Lys-D-Ala-D-Ala)-diphospho-undecaprenol <=> Undecaprenyl-diphospho-N-acetylmuramoyl-(N-acetylglucosamine)-L-alanyl-gamma-D-glutamyl-L-lysyl-D-alanyl-D-alanine. MurAc(oyl-L-Ala-D-gamma-Glu-L-Lys-D-Ala-D-Ala)-diphospho-undecaprenol + UDP-N-acetyl-alpha-D-glucosamine <=> Undecaprenyl-diphospho-N-acetylmuramoyl-(N-acetylglucosamine)-L-alanyl-gamma-D-glutamyl-L-lysyl-D-alanyl-D-alanine + UDP (R05662, EC 2.4.1.227). Catalysed by UDP-N-acetylglucosamine--N-acetylmuramyl-(pentapeptide) pyrophosphoryl-undecaprenol N-acetylglucosamine transferase: murG.
* XTP <=> Xanthosine 5'-phosphate. XTP + H2O <=> Xanthosine 5'-phosphate + Diphosphate (R02720, EC 3.6.1.66). Catalysed by XTP/dITP diphosphohydrolase: rdgB.
* UDP-N-acetylmuramoyl-L-alanine <=> UDP-N-acetylmuramate. ATP + UDP-N-acetylmuramate + L-Alanine <=> ADP + Orthophosphate + UDP-N-acetylmuramoyl-L-alanine (R03193, EC 6.3.2.8). Catalysed by UDP-N-acetylmuramate--alanine ligase: murC (MTZ49_00610).
* 3-Hydroxyphenylacetate <=> 3,4-Dihydroxyphenylacetate. 3-Hydroxyphenylacetate + Oxygen + NADH + H+ <=> 3,4-Dihydroxyphenylacetate + NAD+ + H2O (R03299, EC 1.14.14.9). Catalysed by 4-hydroxyphenylacetate 3-monooxygenase: hpaB; flavin reductase (NADH): hpaC.
* 3'-AMP <=> Adenosine. 3'-AMP + H2O <=> Adenosine + Orthophosphate (R01562, EC 3.1.3.6). Catalysed by 5'/3'-nucleotidase: surE.
* 3'-UMP <=> Uridine. 3'-UMP + H2O <=> Uridine + Orthophosphate (R01877, EC 3.1.3.6). Catalysed by 5'/3'-nucleotidase: surE.
* Carbamate <=> Carbamoyl phosphate. ATP + Carbamate <=> ADP + Carbamoyl phosphate (R01395, EC 6.3.5.5). Catalysed by carbamoyl-phosphate synthase large subunit: carB; carbamoyl-phosphate synthase small subunit: carA.
* Glutaminyl-tRNA <=> L-Glutamyl-tRNA(Gln). Glutaminyl-tRNA + L-Glutamate + Orthophosphate + ADP <=> L-Glutamyl-tRNA(Gln) + L-Glutamine + ATP + H2O (R03905, EC 6.3.5.7). Catalysed by aspartyl-tRNA(Asn)/glutamyl-tRNA(Gln) amidotransferase subunit A: gatA (MTZ49_00755); aspartyl-tRNA(Asn)/glutamyl-tRNA(Gln) amidotransferase subunit B: gatB (MTZ49_00750); aspartyl-tRNA(Asn)/glutamyl-tRNA(Gln) amidotransferase subunit C: gatC (MTZ49_00760).
* 3'-CMP <=> Cytidine. 3'-CMP + H2O <=> Cytidine + Orthophosphate (R02370, EC 3.1.3.6). Catalysed by 5'/3'-nucleotidase: surE.
* 3-Hydroxyisovaleryl-CoA <=> 3-Methylcrotonyl-CoA. 3-Hydroxyisovaleryl-CoA <=> 3-Methylcrotonyl-CoA + H2O (R04137, EC 4.2.1.17). Catalysed by 3-hydroxyacyl-CoA dehydrogenase / enoyl-CoA hydratase / 3-hydroxybutyryl-CoA epimerase / enoyl-CoA isomerase: fadB.
* (2S,3S)-3-Hydroxy-2-methylbutanoyl-CoA <=> 2-Methylacetoacetyl-CoA. (2S,3S)-3-Hydroxy-2-methylbutanoyl-CoA + NAD+ <=> 2-Methylacetoacetyl-CoA + NADH + H+ (R04203, EC 1.1.1.35). Catalysed by 3-hydroxyacyl-CoA dehydrogenase / enoyl-CoA hydratase / 3-hydroxybutyryl-CoA epimerase / enoyl-CoA isomerase: fadB.
* (2S,3S)-3-Hydroxy-2-methylbutanoyl-CoA <=> 2-Methylbut-2-enoyl-CoA. (2S,3S)-3-Hydroxy-2-methylbutanoyl-CoA <=> 2-Methylbut-2-enoyl-CoA + H2O (R04204, EC 4.2.1.17). Catalysed by 3-hydroxyacyl-CoA dehydrogenase / enoyl-CoA hydratase / 3-hydroxybutyryl-CoA epimerase / enoyl-CoA isomerase: fadB.
* 4-Carboxy-4-hydroxy-2-oxoadipate <=> (1E)-4-Oxobut-1-ene-1,2,4-tricarboxylate. 4-Carboxy-4-hydroxy-2-oxoadipate <=> (1E)-4-Oxobut-1-ene-1,2,4-tricarboxylate + H2O (R04478, EC 4.2.1.83). Catalysed by 4-oxalmesaconate hydratase: MTZ49_15285.
* L-Selenocystathionine <=> Selenohomocysteine. L-Selenocystathionine + H2O <=> Selenohomocysteine + Ammonia + Pyruvate (R04941, EC 4.4.1.13). Catalysed by cysteine-S-conjugate beta-lyase: MTZ49_02165.
* Selenohomocysteine <=> L-Selenomethionine. Selenohomocysteine + 5-Methyltetrahydropteroyltri-L-glutamate <=> L-Selenomethionine + Tetrahydropteroyltri-L-glutamate (R09365, EC 2.1.1.13, 2.1.1.14). Catalysed by 5-methyltetrahydrofolate--homocysteine methyltransferase: metH; 5-methyltetrahydropteroyltriglutamate--homocysteine methyltransferase: metE.
* L-Selenomethionine <=> Selenomethionyl-tRNA(Met). ATP + L-Selenomethionine + tRNA(Met) <=> AMP + Diphosphate + Selenomethionyl-tRNA(Met) (R04773, EC 6.1.1.10). Catalysed by methionyl-tRNA synthetase: metG (MTZ49_07715).
* Guanosine 3'-phosphate <=> Guanosine. Guanosine 3'-phosphate + H2O <=> Guanosine + Orthophosphate (R02148, EC 3.1.3.6). Catalysed by 5'/3'-nucleotidase: surE.
* Adipyl-CoA <=> 5-Carboxy-2-pentenoyl-CoA. Adipyl-CoA + FAD <=> 5-Carboxy-2-pentenoyl-CoA + FADH2 (R06943, EC 1.3.99.-). Catalysed by acyl-CoA dehydrogenase: MTZ49_06470, MTZ49_13785.
* D-Galactarate <=> 5-Dehydro-4-deoxy-D-glucarate. D-Galactarate <=> 5-Dehydro-4-deoxy-D-glucarate + H2O (R05608, EC 4.2.1.42). Catalysed by galactarate dehydratase: garD (MTZ49_08755).
* Cobalt-precorrin 3 <=> Cobalt-precorrin 4. Cobalt-precorrin 3 + S-Adenosyl-L-methionine <=> Cobalt-precorrin 4 + S-Adenosyl-L-homocysteine (R05809, EC 2.1.1.131). Catalysed by precorrin-3B C17-methyltransferase / cobalt-factor III methyltransferase: cobJ.
* FADH2 <=> FAD. FADH2 + NAD+ <=> FAD + NADH + H+ (R09748, EC 1.5.1.36). Catalysed by flavin reductase (NADH): hpaC.
* Reduced riboflavin <=> Riboflavin. Reduced riboflavin + NAD+ <=> Riboflavin + NADH + H+ (R09750, EC 1.5.1.36). Catalysed by flavin reductase (NADH): hpaC.
* gamma-L-Glutamyl-L-2-aminobutyrate <=> Ophthalmate. ATP + gamma-L-Glutamyl-L-2-aminobutyrate + Glycine <=> ADP + Orthophosphate + Ophthalmate (R10994, EC 6.3.2.3). Catalysed by glutathione synthase: gshB.
* Acyl-[acyl-carrier protein] <=> Acyl phosphate. Acyl-[acyl-carrier protein] + Orthophosphate <=> Acyl phosphate + Acyl-carrier protein (R12240, EC 2.3.1.274). Catalysed by phosphate acyltransferase: plsX (MTZ49_10340).
* Acyl-[acyl-carrier protein] + Malonyl-[acyl-carrier protein] <=> 3-Oxoacyl-[acyl-carrier protein] + CO2 + Acyl-carrier protein (R02768, EC 2.3.1.179, 2.3.1.41). Catalysed by 3-oxoacyl-[acyl-carrier-protein] synthase I: fabB; 3-oxoacyl-[acyl-carrier-protein] synthase II: fabF.

## Other genes on the map
* cydX (MTZ49_12745): cytochrome bd-I ubiquinol oxidase subunit X [K00424; EC 7.1.1.7]
* atpB (MTZ49_04060): F-type H+-transporting ATPase subunit a [K02108]
* atpE (MTZ49_04065): F-type H+-transporting ATPase subunit c [K02110]
* atpA (MTZ49_04080): F-type H+/Na+-transporting ATPase subunit alpha [K02111; EC 7.1.2.2, 7.2.2.1]
* atpD (MTZ49_04090): F-type H+/Na+-transporting ATPase subunit beta [K02112; EC 7.1.2.2, 7.2.2.1]
* atpG (MTZ49_04085): F-type H+-transporting ATPase subunit gamma [K02115]
* cyoC (MTZ49_03085): cytochrome o ubiquinol oxidase subunit III [K02299]
* cyoD (MTZ49_03080): cytochrome o ubiquinol oxidase subunit IV [K02300]
* rfaC (MTZ49_03550): lipopolysaccharide heptosyltransferase I [K02841; EC 2.4.99.23]
* waaF (MTZ49_03555): lipopolysaccharide heptosyltransferase II [K02843; EC 2.4.99.24]
* rfaP (MTZ49_02380): lipopolysaccharide core heptose(I) kinase [K02848; EC 2.7.1.235]
* mtgA (MTZ49_15395): peptidoglycan glycosyltransferase [K03814; EC 2.4.99.28]
* mrcB (MTZ49_04565): penicillin-binding protein 1B [K05365; EC 2.4.99.28, 3.4.16.4]
* pbpC (MTZ49_15400): penicillin-binding protein 1C [K05367; EC 2.4.99.28]
* mrdA (MTZ49_03490): penicillin-binding protein 2 [K05515; EC 3.4.16.4]

Name of this pathway: Metabolic pathways - Entomomonas sp. E2T0
KEGG pathway ento01100

## Modules complete in this genome
* Valine/isoleucine biosynthesis, pyruvate => valine / 2-oxobutanoate => isoleucine (M00019)
* Serine biosynthesis, glycerate-3P => serine (M00020)
* Cysteine biosynthesis, serine => cysteine (M00021)
* Shikimate pathway, phosphoenolpyruvate + erythrose-4P => chorismate (M00022)
* Tryptophan biosynthesis, chorismate => tryptophan (M00023)
* Phenylalanine biosynthesis, chorismate => phenylpyruvate => phenylalanine (M00024)
* Histidine biosynthesis, PRPP => histidine (M00026)
* De novo purine biosynthesis, PRPP + glutamine => IMP (M00048)
* Adenine ribonucleotide biosynthesis, IMP => ADP,ATP (M00049)
* Guanine ribonucleotide biosynthesis, IMP => GDP,GTP (M00050)
* beta-Oxidation, acyl-CoA synthesis (M00086)
* CMP-KDO biosynthesis, ribulose-5P => CMP-KDO (M00063)
* Cytochrome bd ubiquinol oxidase (M00153)
* NADH:quinone oxidoreductase, prokaryotes (M00144)
* Succinate dehydrogenase, prokaryotes (M00149)
* Citrate cycle, first carbon oxidation, oxaloacetate => 2-oxoglutarate (M00010)
* Citrate cycle, second carbon oxidation, 2-oxoglutarate => oxaloacetate (M00011)
* Glycolysis, core module involving three-carbon compounds (M00002)
* Gluconeogenesis, oxaloacetate => fructose-6P (M00003)
* Ubiquinone biosynthesis, prokaryotes, chorismate (+ polyprenyl-PP) => ubiquinol (M00117)
* Pentose phosphate pathway, non-oxidative phase, fructose-6P => ribose-5P (M00007)
* Proline biosynthesis, glutamate => proline (M00015)
* Lysine biosynthesis, succinyl-DAP pathway, aspartate => lysine (M00016)
* Coenzyme A biosynthesis, pantothenate => CoA (M00120)
* Cobalamin biosynthesis, cobyrinate a,c-diamide => cobalamin (M00122)
* Biotin biosynthesis, pimeloyl-ACP/CoA => biotin (M00123)
* Cytochrome o ubiquinol oxidase (M00417)
* Isoleucine biosynthesis, threonine => 2-oxobutanoate => isoleucine (M00570)
* Pimeloyl-ACP biosynthesis, BioC-BioH pathway, malonyl-ACP => pimeloyl-ACP (M00572)
* F-type ATPase, prokaryotes and chloroplasts (M00157)
* Phosphate acetyltransferase-acetate kinase pathway, acetyl-CoA => acetate (M00579)
* Leucine biosynthesis, 2-oxoisovalerate => 2-oxoisocaproate (M00432)
* Fatty acid biosynthesis, elongation (M00083)
* Pyruvate oxidation, pyruvate => acetyl-CoA (M00307)
* Phosphatidylethanolamine (PE) biosynthesis, PA => PS => PE (M00093)
* dTDP-L-Rha biosynthesis, Glc-1P => dTDP-L-Rha (M00793)
* Lipoic acid biosynthesis, plants and bacteria, octanoyl-ACP => dihydrolipoyl-E2/H (M00881)
* Pyrimidine deoxyribonucleotide biosynthesis, UDP => dTTP (M00938)
* Proline degradation, proline => glutamate (M00970)
* UDP-GlcNAc biosynthesis, prokaryotes, Fru-6P => UDP-GlcNAc (M00909)
* Pyridoxal phosphate biosynthesis, R5P + glyceraldehyde-3P + glutamine => pyridoxal-P (M00916)
* UDP-MurNAc biosynthesis, Fru-6P => UDP-MurNAc (M00995)
* PreQ1 biosynthesis, GTP => 7-Aminomethyl-7-deazaguanine (M00988)
* GDP-Man biosynthesis, Fru-6P => GDP-Man (M01000)
